A KEGG organism pathway
Organism: Roseomonas sp. FDAARGOS_362 (Prokaryotes > Bacteria > Alphaproteobacteria > Roseomonas) (part 6 of 9)
Derived from the reference map by orthology, which does not show that the pathway is active here.

## Reaction sequence 91 (genes listed for only part of it)
2. 3-(Methylthio)propanoate <=> 3-(Methylthio)propanoyl-CoA. ATP + 3-(Methylthio)propanoate + CoA <=> AMP + Diphosphate + 3-(Methylthio)propanoyl-CoA (R10820, EC 6.2.1.44). Catalysed by 3-(methylthio)propionyl---CoA ligase: CTJ15_02325.
3. 3-(Methylthio)propanoyl-CoA <=> 3-(Methylthio)acryloyl-CoA. 3-(Methylthio)propanoyl-CoA + Acceptor <=> 3-(Methylthio)acryloyl-CoA + Reduced acceptor (R11130, EC 1.3.99.41). Catalysed by 3-(methylsulfanyl)propanoyl-CoA dehydrogenase: CTJ15_02320, CTJ15_18220.
4. 3-(Methylthio)acryloyl-CoA <=> Methanethiol + Acetaldehyde. Reaction R10936. No gene is listed for this step.

## Further reactions
- 3-Hydroxypropionyl-CoA <=> Propenoyl-CoA. 3-Hydroxypropionyl-CoA <=> Propenoyl-CoA + H2O (R03045, EC 4.2.1.17). Catalysed by enoyl-CoA hydratase: CTJ15_05275.
- 2-Hydroxymuconate <=> gamma-Oxalocrotonate (R03966, EC 5.3.2.6). Catalysed by 4-oxalocrotonate tautomerase: CTJ15_06615.
- 2-Hydroxy-2,4-pentadienoate <=> 4-Hydroxy-2-oxopentanoate. 2-Hydroxy-2,4-pentadienoate + H2O <=> 4-Hydroxy-2-oxopentanoate (R02601, EC 4.2.1.80). Catalysed by 2-keto-4-pentenoate hydratase: CTJ15_07105, CTJ15_15020.
- 2-Hydroxy-5-methyl-cis,cis-muconate <=> 2-Oxo-5-methyl-cis-muconate (R05389, EC 5.3.2.6). Catalysed by 4-oxalocrotonate tautomerase: CTJ15_06615.
- 3-Oxo-OPC8-CoA <=> OPC6-CoA. OPC6-CoA + Acetyl-CoA <=> CoA + 3-Oxo-OPC8-CoA (R07891, EC 2.3.1.16). Catalysed by acetyl-CoA acyltransferase: CTJ15_01195, CTJ15_02310, CTJ15_18230.
- 3-Oxo-OPC6-CoA <=> OPC4-CoA. OPC4-CoA + Acetyl-CoA <=> CoA + 3-Oxo-OPC6-CoA (R07895, EC 2.3.1.16). Catalysed by acetyl-CoA acyltransferase: CTJ15_01195, CTJ15_02310, CTJ15_18230.
- 3-Oxo-OPC4-CoA <=> (+)-7-Isojasmonic acid CoA. (+)-7-Isojasmonic acid CoA + Acetyl-CoA <=> CoA + 3-Oxo-OPC4-CoA (R07899, EC 2.3.1.16). Catalysed by acetyl-CoA acyltransferase: CTJ15_01195, CTJ15_02310, CTJ15_18230.
- Acetoacetyl-CoA <=> (R)-3-Hydroxybutanoyl-CoA. (R)-3-Hydroxybutanoyl-CoA + NADP+ <=> Acetoacetyl-CoA + NADPH + H+ (R01977, EC 1.1.1.36). Catalysed by acetoacetyl-CoA reductase: CTJ15_17860, CTJ15_18005.
- 2-Oxoglutarate <=> L-Glutamate. L-Glutamate + NADP+ + H2O <=> 2-Oxoglutarate + Ammonia + NADPH + H+ (R00248, EC 1.4.1.13). Catalysed by glutamate synthase (NADPH) large chain: CTJ15_10225; glutamate synthase (NADPH) small chain: CTJ15_10230.
- (5S,6S)-6-Amino-5-hydroxycyclohexa-1,3-diene-1-carboxylate <=> (1R,6S)-6-Amino-5-oxocyclohex-2-ene-1-carboxylate (R09707, EC 5.3.3.17). Catalysed by trans-2,3-dihydro-3-hydroxyanthranilate isomerase: CTJ15_22080.
- 5-Methylphenazine-1-carboxylate <=> Pyocyanine. 5-Methylphenazine-1-carboxylate + NADH + Oxygen <=> Pyocyanine + NAD+ + CO2 + H2O (R11346, EC 1.14.13.218). Catalysed by 5-methylphenazine-1-carboxylate 1-monooxygenase: CTJ15_00570.
- 5-Oxopentanoate <=> Glutarate. 5-Oxopentanoate + NAD+ + H2O <=> Glutarate + NADH + H+ (R02401, EC 1.2.1.20). Catalysed by succinate-semialdehyde dehydrogenase / glutarate-semialdehyde dehydrogenase: gabD, CTJ15_02035, CTJ15_07160, CTJ15_18590, CTJ15_19405.
- Glutarate <=> Glutaryl-CoA. Glutarate + Succinyl-CoA <=> Glutaryl-CoA + Succinate (R13035, EC 2.8.3.-). Catalysed by glutaryl-CoA transferase: CTJ15_05205.
- Glutaryl-CoA <=> Crotonoyl-CoA. Glutaryl-CoA + Electron-transferring flavoprotein <=> Crotonoyl-CoA + Reduced electron-transferring flavoprotein + CO2 (R02488, EC 1.3.8.6). Catalysed by glutaryl-CoA dehydrogenase: CTJ15_05210.
- Chorismate <=> Isochorismate (R01717, EC 5.4.4.2). Catalysed by isochorismate synthase: CTJ15_16040.
- 2-Phosphoglycolate <=> Glycolate. 2-Phosphoglycolate + H2O <=> Glycolate + Orthophosphate (R01334, EC 3.1.3.18). Catalysed by phosphoglycolate phosphatase: gph (CTJ15_04805), CTJ15_08975.
- Glycolate + Oxygen <=> Glyoxylate + Hydrogen peroxide (R00475, EC 1.1.3.15). Catalysed by glycolate dehydrogenase FAD-linked subunit: CTJ15_12520; glycolate dehydrogenase FAD-binding subunit: CTJ15_12515; glycolate dehydrogenase iron-sulfur subunit: CTJ15_12510.
- Hydroxypyruvate <=> D-Glycerate. D-Glycerate + NADP+ <=> Hydroxypyruvate + NADPH + H+ (R01392, EC 1.1.1.79, 1.1.1.81). Catalysed by glyoxylate/hydroxypyruvate reductase: CTJ15_07295, CTJ15_10435, CTJ15_13270.
- Demethylmenaquinol <=> Menaquinol. Demethylmenaquinol + S-Adenosyl-L-methionine <=> Menaquinol + S-Adenosyl-L-homocysteine (R09736, EC 2.1.1.163). Catalysed by demethylmenaquinone methyltransferase / 2-methoxy-6-polyprenyl-1,4-benzoquinol methylase: ubiE.
- Xylitol <=> D-Xylulose. Xylitol + NAD+ <=> D-Xylulose + NADH + H+ (R01896, EC 1.1.1.9). Catalysed by D-xylulose reductase: CTJ15_23505.
- D-Xylulose <=> D-Xylulose 5-phosphate. ATP + D-Xylulose <=> ADP + D-Xylulose 5-phosphate (R01639, EC 2.7.1.17). Catalysed by xylulokinase: xylB (CTJ15_12335).
- trans-3-Hydroxycinnamate <=> trans-2,3-Dihydroxycinnamate. trans-3-Hydroxycinnamate + Oxygen + NADH + H+ <=> trans-2,3-Dihydroxycinnamate + H2O + NAD+ (R06787, EC 1.14.13.127). Catalysed by 3-(3-hydroxy-phenyl)propionate hydroxylase: CTJ15_14105.
- Coproporphyrin III <=> Fe-coproporphyrin III. Fe-coproporphyrin III + 2 H+ <=> Coproporphyrin III + Fe2+ (R11329, EC 4.99.1.9). Catalysed by protoporphyrin/coproporphyrin ferrochelatase: CTJ15_16490, hemH.
- L-Galactose <=> L-Galactono-1,4-lactone. L-Galactose + NAD+ <=> L-Galactono-1,4-lactone + NADH + H+ (R07675, EC 1.1.1.122). Catalysed by D-threo-aldose 1-dehydrogenase: CTJ15_01725, CTJ15_18050.
- Oxaloacetate <=> L-Aspartate. L-Aspartate + 2-Oxoglutarate <=> Oxaloacetate + L-Glutamate (R00355, EC 2.6.1.1). Catalysed by aspartate aminotransferase: CTJ15_06150, CTJ15_06155.
- Glycine <=> 5-Aminolevulinate. Succinyl-CoA + Glycine <=> 5-Aminolevulinate + CoA + CO2 (R00830, EC 2.3.1.37). Catalysed by 5-aminolevulinate synthase: hemA (CTJ15_21835).
- Sirohydrochlorin <=> Siroheme. Siroheme + 2 H+ <=> Fe2+ + Sirohydrochlorin (R02864, EC 4.99.1.4). Catalysed by uroporphyrin-III C-methyltransferase / precorrin-2 dehydrogenase / sirohydrochlorin ferrochelatase: cobA.
- N-Acetyl-L-citrulline <=> L-Citrulline. N-Acetyl-L-citrulline + H2O <=> Acetate + L-Citrulline (R09107, EC 3.5.1.16). Catalysed by acetylornithine deacetylase: CTJ15_05485, CTJ15_08695, CTJ15_14910.
- Anthraniloyl-CoA <=> 2-Methylquinolin-4-ol. Anthraniloyl-CoA + 2 Malonyl-CoA <=> 2-Methylquinolin-4-ol + 3 CO2 + 3 CoA (R12049, EC 2.3.1.-). Catalysed by acyl carrier protein: CTJ15_01665, CTJ15_06040, CTJ15_21535.
- Indoleglycerol phosphate <=> Indole. Indoleglycerol phosphate <=> Indole + D-Glyceraldehyde 3-phosphate (R02340, EC 4.2.1.20). Catalysed by tryptophan synthase alpha chain: CTJ15_15500; tryptophan synthase beta chain: trpB.
- 2-Dehydropantoate <=> (R)-Pantoate. (R)-Pantoate + NADP+ <=> 2-Dehydropantoate + NADPH + H+ (R02472, EC 1.1.1.169). Catalysed by 2-dehydropantoate 2-reductase: CTJ15_06415.
- Acetate <=> Acetyl-CoA. ATP + Acetate + CoA <=> AMP + Diphosphate + Acetyl-CoA (R00235, EC 6.2.1.1). Catalysed by acetyl-CoA synthetase: acs (CTJ15_18885).
- D-Glucose 1-phosphate <=> UDP-glucose. UTP + D-Glucose 1-phosphate <=> Diphosphate + UDP-glucose (R00289, EC 2.7.7.9). Catalysed by UTP--glucose-1-phosphate uridylyltransferase: galU (CTJ15_11855).
- L-Gulonate <=> L-Gulono-1,4-lactone. L-Gulono-1,4-lactone + H2O <=> L-Gulonate (R02933, EC 3.1.1.17). Catalysed by gluconolactonase: CTJ15_00710, CTJ15_11350, CTJ15_15625.
- 5,10-Methylenetetrahydrofolate <=> 5-Methyltetrahydrofolate. 5-Methyltetrahydrofolate + NAD+ <=> 5,10-Methylenetetrahydrofolate + NADH + H+ (R07168, EC 1.5.1.54). Catalysed by methylenetetrahydrofolate reductase (NADH): metF (CTJ15_22925).
- Phosphoenolpyruvate <=> 3-Phosphonopyruvate (R00661, EC 5.4.2.9). Catalysed by phosphoenolpyruvate phosphomutase: aepX (CTJ15_07640).
- 3-Phosphonopyruvate <=> Phosphonoacetaldehyde. 3-Phosphonopyruvate <=> Phosphonoacetaldehyde + CO2 (R04053, EC 4.1.1.82). Catalysed by phosphonopyruvate decarboxylase: aepY (CTJ15_07645).
- 2-trans,6-trans-Farnesal <=> Farnesoic acid. 2-trans,6-trans-Farnesal + NAD+ + H2O <=> Farnesoic acid + NADH + H+ (R08146, EC 1.2.1.3). Catalysed by aldehyde dehydrogenase (NAD+): CTJ15_14995.
- Pimeloyl-[acyl-carrier protein] <=> 8-Amino-7-oxononanoate. Pimeloyl-[acyl-carrier protein] + L-Alanine <=> 8-Amino-7-oxononanoate + Acyl-carrier protein + CO2 (R10124, EC 2.3.1.47). Catalysed by 8-amino-7-oxononanoate synthase: CTJ15_01660, CTJ15_19985.
- Pimeloyl-CoA <=> 8-Amino-7-oxononanoate. Pimeloyl-CoA + L-Alanine <=> 8-Amino-7-oxononanoate + CoA + CO2 (R03210, EC 2.3.1.47). Catalysed by 8-amino-7-oxononanoate synthase: CTJ15_01660, CTJ15_19985.
- L-Threonine <=> 2-Oxobutanoate. L-Threonine <=> 2-Oxobutanoate + Ammonia (R00996, EC 4.3.1.19). Catalysed by threonine dehydratase: CTJ15_22750.
- S-Adenosyl-L-homocysteine <=> S-Ribosyl-L-homocysteine. S-Adenosyl-L-homocysteine + H2O <=> S-Ribosyl-L-homocysteine + Adenine (R00194, EC 3.2.2.9). Catalysed by adenosylhomocysteine nucleosidase: CTJ15_07685.
- 7,8-Dihydroneopterin 3'-triphosphate <=> 6-Pyruvoyltetrahydropterin. 7,8-Dihydroneopterin 3'-triphosphate <=> 6-Pyruvoyltetrahydropterin + Triphosphate (R04286, EC 4.2.3.12). Catalysed by 6-pyruvoyltetrahydropterin/6-carboxytetrahydropterin synthase: CTJ15_13100, CTJ15_13115.
- Ammonia <=> L-Glutamine. ATP + L-Glutamate + Ammonia <=> ADP + Orthophosphate + L-Glutamine (R00253, EC 6.3.1.2). Catalysed by glutamine synthetase: glnA (CTJ15_10670).
- (2R)-O-Phospho-3-sulfolactate <=> (2R)-3-Sulfolactate. (2R)-O-Phospho-3-sulfolactate + H2O <=> (2R)-3-Sulfolactate + Orthophosphate (R05789, EC 3.1.3.71). Catalysed by 2-phosphosulfolactate phosphatase: CTJ15_09915.
- (2R)-3-Sulfolactate <=> 3-Sulfopyruvate. (2R)-3-Sulfolactate + NAD+ <=> 3-Sulfopyruvate + NADH + H+ (R07136, EC 1.1.1.37). Catalysed by malate dehydrogenase: mdh.
- D-Mannonate <=> 2-Dehydro-3-deoxy-D-gluconate. D-Mannonate <=> 2-Dehydro-3-deoxy-D-gluconate + H2O (R05606, EC 4.2.1.8). Catalysed by mannonate dehydratase: CTJ15_14445.
- 3-Oxopropanoate <=> Acetyl-CoA. 3-Oxopropanoate + CoA + NAD+ <=> Acetyl-CoA + CO2 + NADH + H+ (R00705, EC 1.2.1.18, 1.2.1.27). Catalysed by malonate-semialdehyde dehydrogenase (acetylating) / methylmalonate-semialdehyde dehydrogenase: mmsA (CTJ15_00745).
- 3-Oxopropanoate <=> Acetyl-CoA. 3-Oxopropanoate + CoA + NADP+ <=> Acetyl-CoA + CO2 + NADPH + H+ (R00706, EC 1.2.1.18). Catalysed by malonate-semialdehyde dehydrogenase (acetylating) / methylmalonate-semialdehyde dehydrogenase: mmsA.
- Acetoacetate <=> (R)-3-Hydroxybutanoate. (R)-3-Hydroxybutanoate + NAD+ <=> Acetoacetate + NADH + H+ (R01361, EC 1.1.1.30). Catalysed by 3-hydroxybutyrate dehydrogenase: CTJ15_10365.
- 4'-Dephosphorylated 1-PEtN-KDO-lipid A <=> H. pylori KDO-lipid A. 4'-Dephosphorylated 1-PEtN-KDO-lipid A + H2O <=> H. pylori KDO-lipid A + (R)-3-(Tetradecanoyloxy)hexadecanoic acid (R12204, EC 3.1.1.-). Catalysed by lipid A 3-O-deacylase: CTJ15_08910.
- L-Serine <=> Pyruvate. L-Serine <=> Pyruvate + Ammonia (R00220, EC 4.3.1.17, 4.3.1.19). Catalysed by L-serine dehydratase: CTJ15_17060; threonine dehydratase: CTJ15_22750.
- 3-Aminopropanal <=> beta-Alanine. 3-Aminopropanal + NAD+ + H2O <=> beta-Alanine + NADH + H+ (R00904, EC 1.2.1.3). Catalysed by aldehyde dehydrogenase (NAD+): CTJ15_14995.
- D-Glucose 1-phosphate <=> CDP-glucose. CTP + D-Glucose 1-phosphate <=> Diphosphate + CDP-glucose (R00956, EC 2.7.7.33). Catalysed by glucose-1-phosphate cytidylyltransferase: rfbF (CTJ15_16060).
- CDP-3,6-dideoxy-D-glucose <=> CDP-3,6-dideoxy-D-mannose (R04266, EC 5.1.3.10). Catalysed by CDP-paratose 2-epimerase: CTJ15_01330.
- UDP-N-acetyl-alpha-D-glucosamine <=> UDP-N-acetyl-2-amino-2-deoxy-D-glucuronate. UDP-N-acetyl-alpha-D-glucosamine + 2 NAD+ + H2O <=> UDP-N-acetyl-2-amino-2-deoxy-D-glucuronate + 2 NADH + 2 H+ (R00421, EC 1.1.1.136). Catalysed by UDP-N-acetyl-D-glucosamine dehydrogenase: CTJ15_20650.
- S-Adenosyl-L-homocysteine <=> L-Homocysteine. S-Adenosyl-L-homocysteine + H2O <=> Adenosine + L-Homocysteine (R00192, EC 3.13.2.1). Catalysed by adenosylhomocysteinase: CTJ15_20235.
- 1D-myo-Inositol 3-phosphate <=> myo-Inositol. 1D-myo-Inositol 3-phosphate + H2O <=> myo-Inositol + Orthophosphate (R01187, EC 3.1.3.25). Catalysed by myo-inositol-1(or 4)-monophosphatase: CTJ15_06450, CTJ15_07100.
- N4-Acetylaminobutanal <=> 4-Acetamidobutanoate. N4-Acetylaminobutanal + NAD+ + H2O <=> 4-Acetamidobutanoate + NADH + H+ (R05050, EC 1.2.1.3). Catalysed by aldehyde dehydrogenase (NAD+): CTJ15_14995.
- 6-Phospho-D-gluconate <=> 2-Dehydro-3-deoxy-6-phospho-D-gluconate. 6-Phospho-D-gluconate <=> 2-Dehydro-3-deoxy-6-phospho-D-gluconate + H2O (R02036, EC 4.2.1.12). Catalysed by phosphogluconate dehydratase: CTJ15_14970.
- Sulfite <=> Hydrogen sulfide. Hydrogen sulfide + 3 NADP+ + 3 H2O <=> Sulfite + 3 NADPH + 3 H+ (R00858, EC 1.8.1.2). Catalysed by sulfite reductase (NADPH) flavoprotein alpha-component: CTJ15_12705.
- Sulfite <=> Hydrogen sulfide. Hydrogen sulfide + 6 Oxidized ferredoxin + 3 H2O <=> Sulfite + 6 Reduced ferredoxin + 6 H+ (R00859, EC 1.8.7.1). Catalysed by sulfite reductase (ferredoxin): CTJ15_13475.
- 1-Acyl-sn-glycerol 3-phosphate <=> Phosphatidate. Phosphatidate + CoA <=> 1-Acyl-sn-glycerol 3-phosphate + Acyl-CoA (R02241, EC 2.3.1.51). Catalysed by 1-acyl-sn-glycerol-3-phosphate acyltransferase: CTJ15_14035.
- (S)-1-Pyrroline-5-carboxylate <=> L-Proline. L-Proline + NAD+ <=> (S)-1-Pyrroline-5-carboxylate + NADH + H+ (R01248, EC 1.5.1.2). Catalysed by pyrroline-5-carboxylate reductase: CTJ15_21910.
- Sedoheptulose 7-phosphate <=> D-glycero-alpha-D-manno-Heptose 7-phosphate (R09769, EC 5.3.1.28). Catalysed by D-sedoheptulose 7-phosphate isomerase: CTJ15_07115, CTJ15_07595.
- Prephenate <=> 3-(4-Hydroxyphenyl)pyruvate. Prephenate + NAD+ <=> 3-(4-Hydroxyphenyl)pyruvate + CO2 + NADH + H+ (R01728, EC 1.3.1.12). Catalysed by cyclohexadieny/prephenate dehydrogenase: CTJ15_17285; prephenate dehydrogenase: CTJ15_09395.
- L-Arogenate <=> L-Tyrosine. L-Arogenate + NAD+ <=> L-Tyrosine + CO2 + NADH + H+ (R00732, EC 1.3.1.43). Catalysed by cyclohexadieny/prephenate dehydrogenase: CTJ15_17285.
- 4,5-Dihydroxyphthalate <=> 3,4-Dihydroxybenzoate. 4,5-Dihydroxyphthalate <=> 3,4-Dihydroxybenzoate + CO2 (R01635, EC 4.1.1.55). Catalysed by 4,5-dihydroxyphthalate decarboxylase: CTJ15_00850.
- L-Arogenate <=> L-Phenylalanine. L-Arogenate <=> L-Phenylalanine + H2O + CO2 (R00691, EC 4.2.1.51). Catalysed by prephenate dehydratase: CTJ15_19635; chorismate mutase / prephenate dehydratase: CTJ15_17275.
- UDP-glucuronate <=> UDP-D-xylose. UDP-glucuronate <=> UDP-D-xylose + CO2 (R01384, EC 4.1.1.35). Catalysed by UDP-glucuronate decarboxylase: CTJ15_01360.
- Starch <=> D-Glucose 1-phosphate. Starch + Orthophosphate <=> Amylose + D-Glucose 1-phosphate (R02111, EC 2.4.1.1). Catalysed by glycogen phosphorylase: CTJ15_13995; 4-alpha-glucanotransferase: malQ (CTJ15_13875).
- D-Arginine <=> 5-Guanidino-2-oxopentanoate. D-Arginine + Acceptor + H2O <=> 5-Guanidino-2-oxopentanoate + Ammonia + Reduced acceptor (R11018, EC 1.4.99.6). Catalysed by D-arginine dehydrogenase: CTJ15_01470.
- UDP-N-acetyl-alpha-D-glucosamine <=> UDP-N-acetyl-D-mannosamine (R00420, EC 5.1.3.14). Catalysed by UDP-N-acetylglucosamine 2-epimerase (non-hydrolysing): CTJ15_20665.
- Hexadecanoic acid <=> Palmitoyl-CoA. ATP + Hexadecanoic acid + CoA <=> AMP + Palmitoyl-CoA + Diphosphate (R01280, EC 6.2.1.3). Catalysed by long-chain-fatty-acid---CoA ligase: CTJ15_01200, CTJ15_10975, CTJ15_18240.
- Ubiquinone + NADH + H+ => Ubiquinol + NAD+. Ubiquinone + NADH + H+ + 4 H+ <=> Ubiquinol + NAD+ + 4 H+ (R11945, EC 7.1.1.2). Catalysed by NADH-quinone oxidoreductase subunit A: CTJ15_06865; NADH-quinone oxidoreductase subunit B: CTJ15_06870; NADH-quinone oxidoreductase subunit C: CTJ15_06875; NADH-quinone oxidoreductase subunit D: CTJ15_06880; NADH-quinone oxidoreductase subunit E: CTJ15_06885; NADH-quinone oxidoreductase subunit F: CTJ15_06890, CTJ15_17410; NADH-quinone oxidoreductase subunit G: CTJ15_06895; NADH-quinone oxidoreductase subunit H: CTJ15_06900; NADH-quinone oxidoreductase subunit I: CTJ15_06905; NADH-quinone oxidoreductase subunit J: CTJ15_06910; NADH-quinone oxidoreductase subunit K: CTJ15_06915; NADH-quinone oxidoreductase subunit L: CTJ15_06920; NADH-quinone oxidoreductase subunit M: CTJ15_06925, CTJ15_07310; NADH-quinone oxidoreductase subunit N: CTJ15_06930.
- D-Ribose 5-phosphate <=> 5-Phospho-alpha-D-ribose 1-diphosphate. ATP + D-Ribose 5-phosphate <=> AMP + 5-Phospho-alpha-D-ribose 1-diphosphate (R01049, EC 2.7.6.1). Catalysed by ribose-phosphate pyrophosphokinase: CTJ15_22160.
- 2-Oxoadipate <=> Glutaryl-CoA. 2-Oxoadipate + CoA + NAD+ <=> Glutaryl-CoA + CO2 + NADH + H+ (R01933, EC 1.2.1.-). Catalysed by dihydrolipoyl dehydrogenase: lpdA, CTJ15_14665; 2-oxoglutarate dehydrogenase E2 component (dihydrolipoamide succinyltransferase): CTJ15_14710.
- 3-Dehydroshikimate <=> 3,4-Dihydroxybenzoate. 3-Dehydroshikimate <=> 3,4-Dihydroxybenzoate + H2O (R01627, EC 4.2.1.118). Catalysed by 3-dehydroshikimate dehydratase: CTJ15_17195.
- 6-Deoxy-6-sulfo-D-fructose <=> 6-Deoxy-6-sulfo-D-fructose 1-phosphate. ATP + 6-Deoxy-6-sulfo-D-fructose <=> ADP + 6-Deoxy-6-sulfo-D-fructose 1-phosphate (R10970, EC 2.7.1.184). Catalysed by sulfofructose kinase: CTJ15_19315.
- Malonyl-[acyl-carrier protein] + Hexadecanoyl-[acp] <=> 3-Oxostearoyl-[acp]. Hexadecanoyl-[acp] + Malonyl-[acyl-carrier protein] <=> 3-Oxostearoyl-[acp] + Acyl-carrier protein + CO2 (R07762, EC 2.3.1.179). Catalysed by 3-oxoacyl-[acyl-carrier-protein] synthase II: fabF, CTJ15_11665, CTJ15_11670.
- 3-Oxostearoyl-[acp] <=> (3R)-3-Hydroxyoctadecanoyl-[acyl-carrier protein]. 3-Oxostearoyl-[acp] + NADPH + H+ <=> (3R)-3-Hydroxyoctadecanoyl-[acyl-carrier protein] + NADP+ (R07763, EC 1.1.1.100). Catalysed by 3-oxoacyl-[acyl-carrier protein] reductase: fabG, CTJ15_07385, CTJ15_12400, CTJ15_18045.
- (3R)-3-Hydroxyoctadecanoyl-[acyl-carrier protein] <=> (2E)-Octadecenoyl-[acp]. (3R)-3-Hydroxyoctadecanoyl-[acyl-carrier protein] <=> (2E)-Octadecenoyl-[acp] + H2O (R07764, EC 2.3.1.-, 4.2.1.-). Catalysed by 3-hydroxyacyl-[acyl-carrier-protein] dehydratase: fabZ, CTJ15_11660.
- (2E)-Octadecenoyl-[acp] <=> Octadecanoyl-[acyl-carrier protein]. (2E)-Octadecenoyl-[acp] + NADH + H+ <=> Octadecanoyl-[acyl-carrier protein] + NAD+ (R07765, EC 1.3.1.9). Catalysed by enoyl-[acyl-carrier protein] reductase I: CTJ15_10110, CTJ15_17885; enoyl-[acyl-carrier protein] reductase II: CTJ15_09930.
- Octanoic acid <=> [Lipoyl-carrier protein E2]-N6-octanoyl-L-lysine. ATP + Octanoic acid + Lipoyl-carrier protein E2 <=> [Lipoyl-carrier protein E2]-N6-octanoyl-L-lysine + AMP + Diphosphate (R12429, EC 6.3.1.20). Catalysed by lipoate---protein ligase: CTJ15_01590.
- Retinol <=> Retinal. Retinol + NAD+ <=> Retinal + NADH + H+ (R02124, EC 1.1.1.1). Catalysed by S-(hydroxymethyl)glutathione dehydrogenase / alcohol dehydrogenase: CTJ15_10805; alcohol dehydrogenase, propanol-preferring: CTJ15_19115.
- CoA <=> Acyl-carrier protein. CoA + Apo-[acyl-carrier protein] <=> Adenosine 3',5'-bisphosphate + Acyl-carrier protein (R01625, EC 2.7.8.7). Catalysed by holo-[acyl-carrier protein] synthase: CTJ15_08535.
- Pantetheine 4'-phosphate <=> Dephospho-CoA. Dephospho-CoA + H2O <=> Pantetheine 4'-phosphate + AMP (R03036, EC 3.6.1.9). Catalysed by nucleoside triphosphate diphosphatase: CTJ15_08955.
- Acetoacetyl-CoA <=> Acetoacetate. Succinyl-CoA + Acetoacetate <=> Succinate + Acetoacetyl-CoA (R00410, EC 2.8.3.5). Catalysed by 3-oxoacid CoA-transferase subunit A: CTJ15_19655; 3-oxoacid CoA-transferase subunit B: CTJ15_19650.
- Acetoacetyl-CoA <=> (S)-3-Hydroxybutanoyl-CoA. (S)-3-Hydroxybutanoyl-CoA + NADP+ <=> Acetoacetyl-CoA + NADPH + H+ (R01976, EC 1.1.1.157). Catalysed by 3-hydroxybutyryl-CoA dehydrogenase: CTJ15_13335.
- (R)-3-Hydroxybutanoyl-CoA <=> Poly-beta-hydroxybutyrate. n (R)-3-Hydroxybutanoyl-CoA <=> Poly-beta-hydroxybutyrate + n CoA (R04254, EC 2.3.1.304). Catalysed by poly[(R)-3-hydroxyalkanoate] polymerase subunit PhaC: CTJ15_10480, CTJ15_18060.
- Poly-beta-hydroxybutyrate <=> (R)-3-((R)-3-Hydroxybutanoyloxy)butanoate. Poly-beta-hydroxybutyrate + H2O <=> Poly[(R)-3-hydroxybutanoate]x + (R)-3-((R)-3-Hydroxybutanoyloxy)butanoate (R05118, EC 3.1.1.75). Catalysed by poly(3-hydroxybutyrate) depolymerase: CTJ15_10690, CTJ15_20870.
- Propanoyl-CoA <=> Propanoyl phosphate. Propanoyl-CoA + Orthophosphate <=> Propanoyl phosphate + CoA (R00921, EC 2.3.1.8). Catalysed by phosphate acetyltransferase: CTJ15_17875.
- Propanoyl-CoA <=> 2-Methylacetoacetyl-CoA. Propanoyl-CoA + Acetyl-CoA <=> CoA + 2-Methylacetoacetyl-CoA (R00927, EC 2.3.1.16). Catalysed by acetyl-CoA acyltransferase: CTJ15_01195, CTJ15_02310, CTJ15_18230.
- 2-Chloro-3-oxoadipate <=> 2,5-Dichloro-4-oxohex-2-enedioate. 2,5-Dichloro-4-oxohex-2-enedioate + 2 NADH + 2 H+ <=> 2-Chloro-3-oxoadipate + Hydrochloric acid + 2 NAD+ (R06848, EC 1.3.1.32). Catalysed by maleylacetate reductase: CTJ15_00575.
- 2,5-Dichloro-4-oxohex-2-enedioate <=> 2,5-Dichloro-carboxymethylenebut-2-en-4-olide. 2,5-Dichloro-carboxymethylenebut-2-en-4-olide + H2O <=> 2,5-Dichloro-4-oxohex-2-enedioate (R06835, EC 3.1.1.45). Catalysed by carboxymethylenebutenolidase: CTJ15_06805, CTJ15_12920, CTJ15_21890.
- L-Glutamate <=> L-Glutamine. L-Glutamine + H2O <=> L-Glutamate + Ammonia (R00256, EC 3.5.1.2, 6.3.5.5). Catalysed by glutaminase: CTJ15_00960; carbamoyl-phosphate synthase large subunit: CTJ15_22760; carbamoyl-phosphate synthase small subunit: CTJ15_22775; phosphoribosylformylglycinamidine synthase subunit PurQ / glutaminase: CTJ15_22020.
- 2-Oxoglutarate <=> L-Glutamate. 2 L-Glutamate + NADP+ <=> L-Glutamine + 2-Oxoglutarate + NADPH + H+ (R00114, EC 1.4.1.13). Catalysed by glutamate synthase (NADPH) large chain: CTJ15_10225; glutamate synthase (NADPH) small chain: CTJ15_10230.
- 2-Oxoglutarate <=> L-Glutamate. L-Glutamate + NAD+ + H2O <=> 2-Oxoglutarate + Ammonia + NADH + H+ (R00243, EC 1.4.1.2). Catalysed by glutamate dehydrogenase: CTJ15_20760.
- Glyoxylate <=> Glycolate. Glycolate + NADP+ <=> Glyoxylate + NADPH + H+ (R00465, EC 1.1.1.79). Catalysed by glyoxylate/hydroxypyruvate reductase: CTJ15_07295, CTJ15_10435, CTJ15_13270.
- (4R)-4-Hydroxy-2-oxoglutarate <=> L-erythro-4-Hydroxyglutamate. L-erythro-4-Hydroxyglutamate + 2-Oxoglutarate <=> (4R)-4-Hydroxy-2-oxoglutarate + L-Glutamate (R05052, EC 2.6.1.1). Catalysed by aspartate aminotransferase: CTJ15_06150, CTJ15_06155.
- (4R)-4-Hydroxy-2-oxoglutarate <=> L-erythro-4-Hydroxyglutamate. D-Aspartate + (4R)-4-Hydroxy-2-oxoglutarate <=> Oxaloacetate + L-erythro-4-Hydroxyglutamate (R05053, EC 2.6.1.21). Catalysed by D-alanine transaminase: CTJ15_08980.
- Glyoxylate <=> Glycolate. Glycolate + Acceptor <=> Glyoxylate + Reduced acceptor (R00476, EC 1.1.99.14). Catalysed by glycolate dehydrogenase FAD-linked subunit: CTJ15_12520; glycolate dehydrogenase FAD-binding subunit: CTJ15_12515; glycolate dehydrogenase iron-sulfur subunit: CTJ15_12510.
- Pyridoxine <=> Pyridoxine phosphate. ATP + Pyridoxine <=> ADP + Pyridoxine phosphate (R01909, EC 2.7.1.35). Catalysed by pyridoxine kinase: CTJ15_10880.
- Glycine <=> L-Threonine. L-Threonine <=> Glycine + Acetaldehyde (R00751, EC 4.1.2.48). Catalysed by threonine aldolase: CTJ15_08470.
- D-Threonine <=> Glycine. D-Threonine <=> Glycine + Acetaldehyde (R08195, EC 4.1.2.42). Catalysed by D-threonine aldolase: CTJ15_11875.
- L-Aspartate <=> D-Aspartate (R00491, EC 5.1.1.13). Catalysed by aspartate racemase: CTJ15_07280.
- Pyruvate <=> (S)-Lactate. (S)-Lactate + 2 Ferricytochrome c <=> Pyruvate + 2 Ferrocytochrome c + 2 H+ (R00196, EC 1.1.2.3). Catalysed by L-lactate dehydrogenase (cytochrome): lldD (CTJ15_15865).
- Acetate <=> Acetyl adenylate. ATP + Acetate <=> Diphosphate + Acetyl adenylate (R00316, EC 6.2.1.1). Catalysed by acetyl-CoA synthetase: acs.
- Acetyl adenylate <=> Acetyl-CoA. Acetyl adenylate + CoA <=> AMP + Acetyl-CoA (R00236, EC 6.2.1.1). Catalysed by acetyl-CoA synthetase: acs.
- Acetaldehyde <=> Acetate. Acetaldehyde + NAD+ + H2O <=> Acetate + NADH + H+ (R00710, EC 1.2.1.3). Catalysed by aldehyde dehydrogenase (NAD+): CTJ15_14995.
- Acetaldehyde <=> Acetate. Acetaldehyde + NADP+ + H2O <=> Acetate + NADPH + H+ (R00711, EC 1.2.1.-). Catalysed by aldehyde dehydrogenase: CTJ15_19110.
- Methylphosphonate <=> alpha-D-Ribose 1-methylphosphonate 5-triphosphate. ATP + Methylphosphonate <=> alpha-D-Ribose 1-methylphosphonate 5-triphosphate + Adenine (R10185, EC 2.7.8.37). Catalysed by alpha-D-ribose 1-methylphosphonate 5-triphosphate synthase subunit PhnL: phnL (CTJ15_18625); alpha-D-ribose 1-methylphosphonate 5-triphosphate synthase subunit PhnI: CTJ15_18640; alpha-D-ribose 1-methylphosphonate 5-triphosphate synthase subunit PhnH: CTJ15_18645; alpha-D-ribose 1-methylphosphonate 5-triphosphate synthase subunit PhnG: phnG (CTJ15_18650).
- alpha-D-Ribose 1-methylphosphonate 5-triphosphate <=> alpha-D-Ribose 1-methylphosphonate 5-phosphate. alpha-D-Ribose 1-methylphosphonate 5-triphosphate + H2O <=> alpha-D-Ribose 1-methylphosphonate 5-phosphate + Diphosphate (R10186, EC 3.6.1.63). Catalysed by alpha-D-ribose 1-methylphosphonate 5-triphosphate diphosphatase: CTJ15_09160, CTJ15_18620.
- alpha-D-Ribose 1-methylphosphonate 5-phosphate <=> alpha-D-Ribose 1,2-cyclic phosphate 5-phosphate. alpha-D-Ribose 1-methylphosphonate 5-phosphate + S-Adenosyl-L-methionine + Reduced acceptor <=> alpha-D-Ribose 1,2-cyclic phosphate 5-phosphate + Methane + L-Methionine + 5'-Deoxyadenosine + Acceptor (R10204, EC 4.7.1.1). Catalysed by alpha-D-ribose 1-methylphosphonate 5-phosphate C-P lyase: CTJ15_18635.
- alpha-D-Ribose 1,2-cyclic phosphate 5-phosphate <=> D-Ribose 1,5-bisphosphate. alpha-D-Ribose 1,2-cyclic phosphate 5-phosphate + H2O <=> D-Ribose 1,5-bisphosphate (R10205, EC 3.1.4.55). Catalysed by phosphoribosyl 1,2-cyclic phosphate phosphodiesterase: CTJ15_08950.
- D-Ribose 1,5-bisphosphate <=> 5-Phospho-alpha-D-ribose 1-diphosphate. D-Ribose 1,5-bisphosphate + ATP <=> 5-Phospho-alpha-D-ribose 1-diphosphate + ADP (R06836, EC 2.7.4.23). Catalysed by ribose 1,5-bisphosphokinase: phnN (CTJ15_18615).
- Pyruvate <=> (R)-Lactate. (R)-Lactate + 2 Ferricytochrome c <=> Pyruvate + 2 Ferrocytochrome c + 2 H+ (R00197, EC 1.1.2.4). Catalysed by D-lactate dehydrogenase (cytochrome): CTJ15_06380, CTJ15_15785.
- Acetyl phosphate <=> Acetate. Acetyl phosphate + H2O <=> Acetate + Orthophosphate (R00317, EC 3.6.1.7). Catalysed by acylphosphatase: CTJ15_11770.
- Pyruvate <=> Acetyl-CoA. Pyruvate + CoA + NAD+ <=> Acetyl-CoA + CO2 + NADH + H+ (R00209, EC 1.2.1.104). Catalysed by pyruvate dehydrogenase E1 component subunit alpha: pdhA (CTJ15_08410); pyruvate dehydrogenase E1 component subunit beta: CTJ15_08415; dihydrolipoyl dehydrogenase: lpdA, CTJ15_14665; pyruvate dehydrogenase E2 component (dihydrolipoyllysine-residue acetyltransferase): CTJ15_08420.
- Pyruvate <=> (S)-Lactate. (S)-Lactate + NAD+ <=> Pyruvate + NADH + H+ (R00703, EC 1.1.1.27). Catalysed by L-lactate dehydrogenase: CTJ15_14300.
- Pyruvate <=> (R)-Lactate. (R)-Lactate + NAD+ <=> Pyruvate + NADH + H+ (R00704, EC 1.1.1.28). Catalysed by D-lactate dehydrogenase: CTJ15_16055.
- Pyruvate <=> L-Cysteine. L-Cysteine + H2O <=> Hydrogen sulfide + Pyruvate + Ammonia (R00782, EC 4.4.1.13). Catalysed by cysteine-S-conjugate beta-lyase: metC.

The pathway described above: Metabolic pathways - Roseomonas sp. FDAARGOS_362
KEGG pathway ros01100
